# De Novo Triacylglycerol Biosynthesis TG(22:0/13:0/i-15:0) (SMP0109785, PW110828)

Organism: Bos taurus
Category: Metabolic

## Summary
A triglyceride (TG, triacylglycerol, TAG, or triacylglyceride) is an ester derived from glycerol and three fatty acids. Triglycerides are the main constituents of body fat in humans and other animals, as well as vegetable fat. They are also present in the blood to enable the bidirectional transference of adipose fat and blood glucose from the liver, and are a major component of human skin oils (Wikipedia). De novo biosynthesis of triglycerides is also known as the phosphatidic acid pathway, and it is mainly associated with the liver and adipose tissue. All membrane-localized enzymes are coloured dark green in the image. First, dihydroxyacetone phosphate (or glycerone phosphate) from glycolysis is used by the cytosolic enzyme glycerol-3-phosphate dehydrogenase [NAD(+)] to synthesize sn-glycerol 3-phosphate. Second, the mitochondrial outer membrane enzyme glycerol-3-phosphate acyltransferase esterifies an acyl-group to the sn-1 position of sn-glycerol 3-phosphate to form 1-acyl-sn-glycerol 3-phosphate (lysophosphatidic acid or LPA). The next three steps are localized to the endoplasmic reticulum membrane. The enzyme 1-acyl-sn-glycerol-3-phosphate acyltransferase converts LPA into phosphatidic acid (1,2-diacyl-sn-glycerol 3-phosphate) by esterifying an acyl-group to the sn-2 position of the glycerol backbone. Next, magnesium-dependent phosphatidate phosphatase catalyzes the conversion of phosphatidic acid into diacylglycerol. Last, the enzyme diacylglycerol O-acyltransferase synthesizes triacylglycerol from diacylglycerol and a fatty acyl-CoA.

## Proteins
Glycerol-3-phosphate dehydrogenase [NAD(+)], cytoplasmic (GPD1, Q5EA88); Dihydroxyacetone phosphate acyltransferase (GNPAT, A4IF87); Lipin 1 (LPIN1, E1BPE8); Diacylglycerol O-acyltransferase 1 (DGAT1, Q8MK44); 1-acyl-sn-glycerol-3-phosphate acyltransferase alpha (AGPAT1, Q95JH2)

## Metabolites
Coenzyme A; DG(22:0/13:0/0:0); Dihydroxyacetone phosphate; Docosanoyl-CoA; Glycerol 3-phosphate; Hydrogen Ion; Isopentadecanoyl-CoA; LPA(22:0/0:0); NAD; NADH; PA(22:0/13:0); Phosphate; TG(22:0/13:0/i-15:0); Tridecanoyl-CoA; Water

## Reactions
1. NADH + Dihydroxyacetone phosphate + Hydrogen Ion => NAD + Glycerol 3-phosphate; catalysed by Glycerol-3-phosphate dehydrogenase [NAD(+)], cytoplasmic (GPD1)
2. Docosanoyl-CoA + Glycerol 3-phosphate => Coenzyme A + LPA(22:0/0:0); catalysed by Dihydroxyacetone phosphate acyltransferase (GNPAT)
3. Transport: LPA(22:0/0:0) [Mitochondrial Outer Membrane] => LPA(22:0/0:0) [Endoplasmic Reticulum Membrane]
4. Tridecanoyl-CoA + LPA(22:0/0:0) => Coenzyme A + PA(22:0/13:0); catalysed by 1-acyl-sn-glycerol-3-phosphate acyltransferase alpha (AGPAT1)
5. PA(22:0/13:0) + Water => Phosphate + DG(22:0/13:0/0:0); catalysed by Lipin 1 (LPIN1)
6. Isopentadecanoyl-CoA + DG(22:0/13:0/0:0) => Coenzyme A + TG(22:0/13:0/i-15:0); catalysed by Diacylglycerol O-acyltransferase 1 (DGAT1)

## Linked pathways
Glycolysis via Dihydroxyacetone phosphate